Photorhabdus luminescens subsp. laumondii TTO1 SEED model (ModelSEED/ProjectNotebooks): Exchange and demand reactions
Organism: Photorhabdus laumondii subsp. laumondii TTO1
110 reactions.

Boundary reactions, extracellular, both ways: BIOT; L-Methionine S-oxide; Phenylpropanoate; Urea; Uridine; Thiamin; Deoxyinosine; Na+; met-L-ala-L; H2S2O3; L-Isoleucine; L-Tyrosine; Thymidine; L-Phenylalanine; Maltose; Deoxycytidine; Vitamin B12r; Ca2+; H2O; ala-L-glu-L; D-Glucose; Deoxyuridine; gly-asp-L; Gly-Cys; Fumarate; Myristic acid; gly-pro-L; D-Serine; PAN; L-Methionine; Sulfate; Succinate; D-Alanine; D-Fructose; Ursin; Cytidine; Thyminose; L-Glutamate; Amylotriose; Gly-Phe; D-Ribose; Vitamin B12; L-Aspartate; Ornithine; L-Valine; Gly-Tyr; Phosphate; Glycerol; NH3; L-Tryptophan; L-Lysine; D-Methionine; Fe2+; Ni2+; Mn2+; Gly-Met; Mg; D-Mannose; ala-L-Thr-L; L-Histidine; L-Serine; ocdca; Citrate; H+; Zn2+; Gly-Leu; Co2+; Gly-Gln; Deoxyadenosine; L-Leucine; L-Proline; Ala-Leu; Nicotinamide ribonucleotide; O2; Glycine; Palmitate; Cu2+; Cd2+; L-Arginine; Molybdate; Hg2+; Cbl; CO2; L-alanylglycine; K+; L-methionine R-oxide; Ala-His; Glycerol-3-phosphate; Spermidine; BET; Fe(III)dicitrate; Cl-; Salicin; ala-L-asp-L; CELB; Adenosine; gly-glu-L; TRHL; Maltohexaose; L-Malate; Deoxyguanosine; Formate; gly-asn-L; N-Acetyl-D-glucosamine; fe3; Inosine; Pb; Cys-Gly; Ala-Gln.

Boundary reactions, cytosol, both ways: Biomass.